Cardiolipin Biosynthesis CL(16:1(9Z)/20:3(11Z,14Z,17Z)/20:4(5Z,8Z,11Z,14Z)/18:2(9Z,12Z)) (SMP0641900)

Organism: Rattus norvegicus
Category: Metabolite Pathway / Metabolic

Description
Cardiolipin (CL) is an important component of the inner mitochondrial membrane where it constitutes about 20% of the total lipid composition. It is essential for the optimal function of numerous enzymes that are involved in mitochondrial energy metabolism (Wikipedia). Cardiolipin biosynthesis occurs mainly in the mitochondria, but there also exists an alternative synthesis route for CDP-diacylglycerol that takes place in the endoplasmic reticulum. This second route may supplement this pathway. All membrane-localized enzymes are coloured dark green in the image. First, dihydroxyacetone phosphate (or glycerone phosphate) from glycolysis is used by the cytosolic enzyme glycerol-3-phosphate dehydrogenase [NAD(+)] to synthesize sn-glycerol 3-phosphate. Second, the mitochondrial outer membrane enzyme glycerol-3-phosphate acyltransferase esterifies an acyl-group to the sn-1 position of sn-glycerol 3-phosphate to form 1-acyl-sn-glycerol 3-phosphate (lysophosphatidic acid or LPA). Third, the enzyme 1-acyl-sn-glycerol-3-phosphate acyltransferase converts LPA into phosphatidic acid (PA or 1,2-diacyl-sn-glycerol 3-phosphate) by esterifying an acyl-group to the sn-2 position of the glycerol backbone. PA is then transferred to the inner mitochondrial membrane to continue cardiolipin synthesis. Fourth, magnesium-dependent phosphatidate cytidylyltransferase catalyzes the conversion of PA into CDP-diacylglycerol. Fifth, CDP-diacylglycerol--glycerol-3-phosphate 3-phosphatidyltransferase synthesizes phosphatidylglycerophosphate (PGP). Sixth, phosphatidylglycerophosphatase and protein-tyrosine phosphatase dephosphorylates PGP to form phosphatidylglycerol (PG). Last, cardiolipin synthase catalyzes the synthesis of cardiolipin by transferring a phosphatidyl group from a second CDP-diacylglycerol to PG. It requires a divalent metal cation cofactor.

References
PMID 15057822, PMID 22673903, PMID 15489334, PMID 15632090